bin1 (pavan-kumar-s/community_modelling): L-lysine degradation V
Organism: an organism or community that the file does not name
6 reactions and 4 genes.

reaction | equation | compartment | EC | gene rule | PMID
glycine:oxygen oxidoreductase (deaminating) | H2O + O2 + Glycine -> H2O2 + Glyoxalate + NH3 | cytosol | 1.4.3.3, 1.4.3.19 | - | -
L-2-Aminoadipate-6-semialdehyde:NAD(P)+ 6-oxidoreductase | PPi + alpha-Aminoadipoyl-C6-AMP -> ATP + L-2-Aminoadipate | cytosol | 1.2.1.31 | NODE_2_185649_186755 and (NODE_3_380855_383458 or NODE_3_53840_52395) | -
L-2-Aminoadipate:2-oxoglutarate aminotransferase | 2-Oxoglutarate + L-2-Aminoadipate <-> L-Glutamate + 2-Oxoadipate | cytosol | 2.6.1.39 | NODE_2_486293_485130 | -
L-2-Aminoadipate-6-semialdehyde:NAD+ 6-oxidoreductase | H2O + NAD + 2-Aminoadipate 6-semialdehyde <-> 2 H+ + NADH + L-2-Aminoadipate | cytosol | 1.2.1.31 | NODE_2_185649_186755 and (NODE_3_380855_383458 or NODE_3_53840_52395) | -
L-2-Aminoadipate-6-semialdehyde:NADP+ 6-oxidoreductase | H2O + NADP + 2-Aminoadipate 6-semialdehyde <-> 2 H+ + NADPH + L-2-Aminoadipate | cytosol | 1.2.1.31 | NODE_2_185649_186755 and (NODE_3_380855_383458 or NODE_3_53840_52395) | -
D-alanine:oxygen oxidoreductase (deaminating) | H2O + O2 + D-Alanine -> Pyruvate + H2O2 + NH3 | cytosol | 1.4.3.3, 1.4.3.19 | - | -